AGORA2 Clostridium botulinum BKT015925: Lysine metabolism
Organism: Clostridium botulinum BKT015925
14 reactions and 14 genes.

- N2-Acetyl-L-aminoadipyl-delta-phosphate + Nicotinamide adenine dinucleotide phosphate - reduced => N2-Acetyl-L-aminoadipate semialdehyde + Nicotinamide adenine dinucleotide phosphate + hydrogenphosphate in the cytosol. Lysine biosynthesis AAA pathway 2/AcetylCoA to Lysine, encoded by WP_013725147.1 or CBC4_RS04700. MetaNetX MNXR22677.
- Water + Lysopine + Nicotinamide adenine dinucleotide phosphate <=> proton + L-lysine + Nicotinamide adenine dinucleotide phosphate - reduced + Pyruvate in the cytosol. N2-(D-1-carboxylethyl)-L-lysine:NADP+ oxidoreductase (L-lysine-forming), encoded by WP_013724268.1 or CBC4_RS00175.
- L-lysine + O2 => 5-Aminopentanamide + Carbon dioxide + Water in the cytosol. L-Lysine:oxygen 2-oxidoreductase (decarboxylating), no gene assigned. MetaNetX MNXR3347.
- 5-Aminopentanamide + Water => 5-Aminopentanoate + Ammonium in the cytosol. 5-Aminopentanamide amidohydrolase (EC 3.5.1.30), no gene assigned. MetaNetX MNXR93751.
- L-Aspartate 4-semialdehyde + Pyruvate <=> 4-hydroxy-tetrahydrodipicolinate + Water + proton in the cytosol. 4-hydroxy-tetrahydrodipicolinate synthase, encoded by 929506.3.1252.peg or 929506.3.2480.peg.
- 4-hydroxy-tetrahydrodipicolinate + proton + Nicotinamide adenine dinucleotide - reduced <=> Water + Nicotinamide adenine dinucleotide + 2,3,4,5-Tetrahydrodipicolinate in the cytosol. 4-hydroxy-tetrahydrodipicolinate reductase, encoded by 929506.3.1251.peg.
- L-glutamate + Water + proton + 2,3,4,5-Tetrahydrodipicolinate => LL-2,6-Diaminoheptanedioate + 2-Oxoglutarate in the cytosol. L,L-diaminopimelate aminotransferase (irreversible), encoded by 929506.3.1243.peg.
- LL-2,6-Diaminoheptanedioate <=> meso-2,6-Diaminoheptanedioate in the cytosol. diaminopimelate epimerase (EC 5.1.1.7), encoded by 929506.3.2494.peg. MetaNetX MNXR1432.
- meso-2,6-Diaminoheptanedioate + proton => Carbon dioxide + L-lysine in the cytosol. diaminopimelate decarboxylase (EC 4.1.1.20), encoded by 929506.3.1975_21.peg. MetaNetX MNXR1430.
- 2-Oxoglutarate + N6-Acetyl-LL-2,6-diaminoheptanedioate <=> N Acetyl L 2 amino 6 oxopimelate + L-glutamate in the cytosol. Acetyl-L,L-diaminopimelate aminotransferase (EC 2.6.1.-), encoded by 929506.3.1134.peg. MetaNetX MNXR36038.
- 2,5-Diaminohexanoate + Water + Nicotinamide adenine dinucleotide phosphate <=> 2-Amino-5-oxohexanoate + proton + Nicotinamide adenine dinucleotide phosphate - reduced + Ammonium in the cytosol. 2,5-Diaminohexanoate:NADP+ oxidoreductase (deaminating), encoded by WP_013726358.1.
- 2,5-Diaminohexanoate + Water + Nicotinamide adenine dinucleotide <=> 2-Amino-5-oxohexanoate + proton + Nicotinamide adenine dinucleotide - reduced + Ammonium in the cytosol. 2,5-Diaminohexanoate:NAD+ oxidoreductase (deaminating), encoded by WP_013726358.1.
- Water + N6-Acetyl-LL-2,6-diaminoheptanedioate => LL-2,6-Diaminoheptanedioate + Acetate in the cytosol. N-acetyl-L,L-diaminopimelate deacetylase irreversible, encoded by 929506.3.1501_17.peg.
- 2-oxoadipate(2-) + Nicotinamide adenine dinucleotide + Ammonium <=> 2-aminomuconate(2-) + Water + proton + Nicotinamide adenine dinucleotide - reduced in the cytosol. rxn01421, encoded by WP_013725643.1.

Genes: 929506.3.1243.peg, 929506.3.1251.peg, 929506.3.1252.peg, 929506.3.2480.peg, WP_013725147.1, CBC4_RS04700, 929506.3.1134.peg, WP_013724268.1, CBC4_RS00175, WP_013726358.1, 929506.3.1501_17.peg, 929506.3.1975_21.peg, 929506.3.2494.peg, WP_013725643.1